A KEGG organism pathway
Organism: Achromobacter sp. ES-001 (Prokaryotes > Bacteria > Betaproteobacteria > Achromobacter)
Derived from the reference map by orthology, which does not show that the pathway is active here.

Reactions
Geranylgeranyl diphosphate => Prephytoene diphosphate. 2 Geranylgeranyl diphosphate <=> Diphosphate + Prephytoene diphosphate (R02065, EC 2.5.1.32). Catalysed by 15-cis-phytoene synthase: hpnD (KYT87_17440).
Prephytoene diphosphate => 15-cis-Phytoene. Prephytoene diphosphate <=> Diphosphate + 15-cis-Phytoene (R04218, EC 2.5.1.32). Catalysed by 15-cis-phytoene synthase: hpnD.
Prephytoene diphosphate => 15-cis-Phytoene. Prephytoene diphosphate <=> all-trans-Phytoene + Diphosphate (R07270, EC 2.5.1.32). Catalysed by 15-cis-phytoene synthase: hpnD.

The pathway described above: Carotenoid biosynthesis - Achromobacter sp. ES-001
KEGG pathway acha00906
Class: Metabolism > Metabolism of terpenoids and polyketides
